One subsystem of Clostridium_sp_M62 (aitorres2/Analysis-of-Metabolic-Interactions-in-a-Synthetic-Consortium-Including-Butyrogenic-Gut-Microbes), a genome-scale metabolic model of an organism or community that the file does not name: 7 reactions and 2 genes.

- ATP + NAD -> H+ + ADP + NADP in the cytosol. ATP:NAD+ 2'-phosphotransferase (EC 2.7.1.23), encoded by contig_36_146906_146043. KEGG R00104; MetaNetX MNXR101882.
- ATP + NADH -> H+ + ADP + NADPH in the cytosol. ATP:NADH 2'-phosphotransferase (EC 2.7.1.86, 2.7.1.96), encoded by contig_36_146906_146043 or contig_9_6136_5066. KEGG R00105; MetaNetX MNXR106390.
- NAD + GTP -> H+ + NADP + GDP in the cytosol. NAD kinase (GTP) (EC 2.7.1.23), encoded by contig_36_146906_146043.
- NAD + dATP -> H+ + NADP + dADP in the cytosol. NAD kinase (dATP) (EC 2.7.1.23), encoded by contig_36_146906_146043.
- NAD + dGTP -> H+ + NADP + dGDP in the cytosol. NAD kinase (dGTP) (EC 2.7.1.23), encoded by contig_36_146906_146043.
- NAD + dCTP -> H+ + NADP + dCDP in the cytosol. NAD kinase (dCTP) (EC 2.7.1.23), encoded by contig_36_146906_146043.
- NAD + TTP -> H+ + NADP + dTDP in the cytosol. NAD kinase (dTTP) (EC 2.7.1.23), encoded by contig_36_146906_146043.

Subsystem: NAD/NADP-NADH/NADPH cytosolic interconversion (yeast)